lista-GEM (LabFisUFV/lista-GEM): Pyruvate metabolism
Organism: an organism or community that the file does not name
39 reactions and 48 genes.
The model file names no subsystems; reactions are grouped by the subsystem or pathway that their identifiers have in BiGG, VMH, KEGG or MetaCyc, so a group may be only a fragment of its pathway.

- acetate + ATP + CoA → acetyl-CoA + AMP + diphosphate in the nucleus. acetyl-CoA synthetase nuclear (EC 6.2.1.1), encoded by ODQ74542.1. Included by getModelFromHomology
- 2-oxoglutarate + acetyl-CoA + H2O → CoA + H+ + homocitrate in the nucleus. homocitrate synthase (EC 2.3.3.14), encoded by ODQ74531.1. Included by getModelFromHomology
- acetaldehyde + H2O + NAD → acetate + 2 H+ + NADH in the mitochondrion. aldehyde dehydrogenase (acetylaldehyde, NAD) (EC 1.2.1.5), encoded by ODQ69191.1 or ODQ69510.1 or ODQ70419.1 or ODQ71777.1 or ODQ72007.1 or ODQ73381.1 or ODQ75322.1 or ODQ69510.1 or ODQ70419.1 or ODQ72007.1 or ODQ73381.1 or ODQ75322.1 or ODQ69191.1 or ODQ69510.1 or ODQ70419.1 or ODQ72007.1 or ODQ73381.1 or ODQ75322.1 or ODQ69191.1 or ODQ69510.1 or ODQ70419.1 or ODQ72007.1 or ODQ73381.1 or ODQ75322.1. Included by getModelFromHomology
- acetate + ATP + CoA → acetyl-CoA + AMP + diphosphate in the mitochondrion. acetyl-CoA synthetase (EC 6.2.1.1), encoded by ODQ74542.1. Included by getModelFromHomology
- 3-methyl-2-oxobutanoate + acetyl-CoA + H2O → 2-isopropylmalate + CoA + H+ in the mitochondrion. 2-isopropylmalate synthase (EC 2.3.3.13), encoded by ODQ71171.1. Included by getModelFromHomology
- 2 acetyl-CoA → acetoacetyl-CoA + CoA in the mitochondrion. acetyl-CoA C-acetyltransferase (EC 2.3.1.9), encoded by ODQ70042.1 or ODQ73140.1 or ODQ74452.1 or ODQ76795.1. Included by getModelFromHomology
- acetyl-CoA + ATP + bicarbonate → ADP + H+ + malonyl-CoA + phosphate in the mitochondrion. acetyl-Coa carboxylase (EC 6.3.4.14, 6.4.1.2), encoded by ODQ72018.1. Included by getModelFromHomology
- acetyl-CoA + H2O → acetate + CoA + H+ in the mitochondrion. acetyl-CoA hydrolase (EC 3.1.2.1), encoded by ODQ73083.1. Included by getModelFromHomology
- acetate + succinyl-CoA ⇌ acetyl-CoA + succinate in the mitochondrion. succinyl-CoA:acetate CoA transferase (EC 3.1.2.1), encoded by ODQ73083.1. Included by getModelFromHomology
- 2-oxoglutarate + acetyl-CoA + H2O → CoA + H+ + homocitrate in the mitochondrion. homocitrate synthase (EC 2.3.3.14), encoded by ODQ74531.1. Included by getModelFromHomology
- acetaldehyde + H2O + NADP(+) → acetate + 2 H+ + NADPH in the mitochondrion. aldehyde dehydrogenase (acetylaldehyde, NADP) (EC 1.2.1.5), encoded by ODQ69191.1 or ODQ69510.1 or ODQ70419.1 or ODQ71777.1 or ODQ72007.1 or ODQ73381.1 or ODQ75322.1 or ODQ69510.1 or ODQ70419.1 or ODQ72007.1 or ODQ73381.1 or ODQ75322.1 or ODQ69191.1 or ODQ69510.1 or ODQ70419.1 or ODQ72007.1 or ODQ73381.1 or ODQ75322.1 or ODQ69191.1 or ODQ69510.1 or ODQ70419.1 or ODQ72007.1 or ODQ73381.1 or ODQ75322.1. Included by getModelFromHomology
- H2O + indol-3-ylacetaldehyde + NAD → 2 H+ + indole-3-acetate + NADH in the mitochondrion. aldehyde dehydrogenase (indole-3-acetaldehyde, NAD) (EC 1.2.1.5), encoded by ODQ69191.1 or ODQ69510.1 or ODQ70419.1 or ODQ71777.1 or ODQ72007.1 or ODQ73381.1 or ODQ75322.1 or ODQ69510.1 or ODQ70419.1 or ODQ72007.1 or ODQ73381.1 or ODQ75322.1 or ODQ69191.1 or ODQ69510.1 or ODQ70419.1 or ODQ72007.1 or ODQ73381.1 or ODQ75322.1 or ODQ69191.1 or ODQ69510.1 or ODQ70419.1 or ODQ72007.1 or ODQ73381.1 or ODQ75322.1. Included by getModelFromHomology
- H2O + indol-3-ylacetaldehyde + NADP(+) → 2 H+ + indole-3-acetate + NADPH in the mitochondrion. aldehyde dehydrogenase (indole-3-acetaldehyde, NADP) (EC 1.2.1.5), encoded by ODQ69191.1 or ODQ69510.1 or ODQ70419.1 or ODQ71777.1 or ODQ72007.1 or ODQ73381.1 or ODQ75322.1 or ODQ69510.1 or ODQ70419.1 or ODQ72007.1 or ODQ73381.1 or ODQ75322.1 or ODQ69191.1 or ODQ69510.1 or ODQ70419.1 or ODQ72007.1 or ODQ73381.1 or ODQ75322.1 or ODQ69191.1 or ODQ69510.1 or ODQ70419.1 or ODQ72007.1 or ODQ73381.1 or ODQ75322.1. Included by getModelFromHomology
- 4-aminobutanal + H2O + NAD → gamma-aminobutyrate + 2 H+ + NADH in the mitochondrion. Aminobutyraldehyde dehydrogenase (EC 1.2.1.5), encoded by ODQ69191.1 or ODQ69510.1 or ODQ70419.1 or ODQ71777.1 or ODQ72007.1 or ODQ73381.1 or ODQ75322.1 or ODQ69510.1 or ODQ70419.1 or ODQ72007.1 or ODQ73381.1 or ODQ75322.1 or ODQ69191.1 or ODQ69510.1 or ODQ70419.1 or ODQ72007.1 or ODQ73381.1 or ODQ75322.1 or ODQ69191.1 or ODQ69510.1 or ODQ70419.1 or ODQ72007.1 or ODQ73381.1 or ODQ75322.1. Included by getModelFromHomology
- fumarate + H2O ⇌ (S)-malate in the mitochondrion. fumarase (EC 4.2.1.2), encoded by ODQ76133.1. Included by getModelFromHomology
- (S)-malate + NAD ⇌ H+ + NADH + oxaloacetate in the mitochondrion. malate dehydrogenase (EC 1.1.1.37), encoded by ODQ71211.1 or ODQ72602.1. Included by getModelFromHomology
- (S)-malate + NAD → CO2 + NADH + pyruvate in the mitochondrion. malic enzyme (NAD) (EC 1.1.1.38), encoded by ODQ72042.1. Included by getModelFromHomology
- CoA + NAD + pyruvate → acetyl-CoA + CO2 + NADH in the mitochondrion. pyruvate dehydrogenase (EC 1.2.4.1, 1.8.1.4, 2.3.1.12), encoded by ODQ70549.1 and ODQ74985.1 and ODQ76554.1 and ODQ71639.1 and ODQ75009.1. Included by getModelFromHomology
- fumarate + H2O ⇌ (S)-malate in the cytoplasm. fumarase, cytoplasmic (EC 4.2.1.2), encoded by ODQ76133.1. Included by getModelFromHomology
- (S)-malate + NAD ⇌ H+ + NADH + oxaloacetate in the cytoplasm. malate dehydrogenase, cytoplasmic (EC 1.1.1.37), encoded by ODQ71211.1 or ODQ72602.1. Included by getModelFromHomology
- ATP + oxaloacetate → ADP + CO2 + phosphoenolpyruvate in the cytoplasm. phosphoenolpyruvate carboxykinase (EC 4.1.1.49), encoded by ODQ75488.1. Included by getModelFromHomology
- ADP + H+ + phosphoenolpyruvate → ATP + pyruvate in the cytoplasm. pyruvate kinase (EC 2.7.1.40), encoded by ODQ76269.1. Included by getModelFromHomology
- ATP + bicarbonate + pyruvate → ADP + H+ + oxaloacetate + phosphate in the cytoplasm. pyruvate carboxylase (EC 6.4.1.1), encoded by ODQ71719.1 or ODQ71781.1 or ODQ73523.1 or ODQ71719.1 or ODQ71781.1 or ODQ73523.1 or ODQ71719.1 or ODQ71781.1 or ODQ73523.1. Included by getModelFromHomology
- (R)-S-lactoylglutathione + H2O → (R)-lactate + glutathione + H+ in the mitochondrion. hydroxyacylglutathione hydrolase (EC 3.1.2.6), encoded by ODQ75914.1. Included by getModelFromHomology
- H+ + methylglyoxal + NADPH → (S)-lactaldehyde + NADP(+) in the cytoplasm. L-lactaldehyde:NADP+ 1-oxidoreductase (EC 1.1.1.-, 1.1.1.21, 1.1.1.265, 1.1.1.283), encoded by ODQ69053.1 or ODQ70211.1 or ODQ70901.1 or ODQ71493.1 or ODQ71580.1 or ODQ73518.1 or ODQ74579.1 or ODQ75295.1 or ODQ76080.1 or ODQ69632.1 or ODQ76344.1 or ODQ68886.1 or ODQ70211.1 or ODQ70901.1 or ODQ71493.1 or ODQ73518.1 or ODQ75295.1 or ODQ76080.1. Included by getModelFromHomology
- acetaldehyde + H2O + NADP(+) → acetate + 2 H+ + NADPH in the cytoplasm. aldehyde dehydrogenase (acetaldehyde, NADP) (EC 1.2.1.4), encoded by ODQ69510.1 or ODQ70419.1 or ODQ72007.1 or ODQ73381.1 or ODQ75322.1 or ODQ69191.1 or ODQ69510.1 or ODQ70419.1 or ODQ72007.1 or ODQ73381.1 or ODQ75322.1 or ODQ69191.1 or ODQ69510.1 or ODQ70419.1 or ODQ72007.1 or ODQ73381.1 or ODQ75322.1. Included by getModelFromHomology
- acetate + ATP + CoA → acetyl-CoA + AMP + diphosphate in the cytoplasm. acetyl-CoA synthetase (EC 6.2.1.1), encoded by ODQ74542.1. Included by getModelFromHomology
- 3-methyl-2-oxobutanoate + acetyl-CoA + H2O → 2-isopropylmalate + CoA + H+ in the cytoplasm. 2-isopropylmalate synthase (EC 2.3.3.13), encoded by ODQ71171.1. Included by getModelFromHomology
- 2 acetyl-CoA → acetoacetyl-CoA + CoA in the cytoplasm. acetyl-CoA C-acetyltransferase (EC 2.3.1.9), encoded by ODQ70042.1 or ODQ73140.1 or ODQ74452.1 or ODQ76795.1. Included by getModelFromHomology
- acetyl-CoA + ATP + bicarbonate → ADP + H+ + malonyl-CoA + phosphate in the cytoplasm. acetyl-CoA carboxylase, reaction (EC 6.3.4.14), encoded by ODQ75673.1 and ODQ72018.1. Included by getModelFromHomology
- acetyl-CoA + glyoxylate + H2O → (S)-malate + CoA + H+ in the cytoplasm. malate synthase (EC 2.3.3.9), encoded by ODQ71705.1. Included by getModelFromHomology
- H2O + indol-3-ylacetaldehyde + NADP(+) → 2 H+ + indole-3-acetate + NADPH in the cytoplasm. aldehyde dehydrogenase (indole-3-acetaldehyde, NADP) (EC 1.2.1.4), encoded by ODQ69510.1 or ODQ70419.1 or ODQ72007.1 or ODQ73381.1 or ODQ75322.1 or ODQ69191.1 or ODQ69510.1 or ODQ70419.1 or ODQ72007.1 or ODQ73381.1 or ODQ75322.1 or ODQ69191.1 or ODQ69510.1 or ODQ70419.1 or ODQ72007.1 or ODQ73381.1 or ODQ75322.1. Included by getModelFromHomology
- acetyl-CoA + glyoxylate + H2O → (S)-malate + CoA + H+ in the peroxisome. malate synthase (EC 2.3.3.9), encoded by ODQ71705.1. Included by getModelFromHomology
- (S)-malate + NAD ⇌ H+ + NADH + oxaloacetate in the peroxisome. malate dehydrogenase, peroxisomal (EC 1.1.1.37), encoded by ODQ71211.1 or ODQ72602.1. Included by getModelFromHomology
- dihydrolipoamide + NAD → H+ + lipoamide + NADH in the mitochondrion. glycine-cleavage complex (lipoamide) (EC 1.2.4.2, 1.4.4.2, 1.8.1.4, 2.1.2.10, 2.3.1.61), encoded by (ODQ72966.1 and ODQ76554.1 and ODQ74141.1) or (ODQ72966.1 and ODQ76554.1 and ODQ74141.1) or ODQ74141.1. Included by getModelFromHomology
- 2-oxoglutarate + H+ + lipoamide → CO2 + S(8)-succinyldihydrolipoamide in the mitochondrion. oxoglutarate dehydrogenase (lipoamide) (EC 1.2.4.2, 1.8.1.4, 2.3.1.61), encoded by ODQ72966.1 and ODQ76554.1 and ODQ74141.1. Included by getModelFromHomology
- CoA + S(8)-succinyldihydrolipoamide → dihydrolipoamide + succinyl-CoA in the mitochondrion. oxoglutarate dehydrogenase (dihydrolipoamide S-succinyltransferase) (EC 1.2.4.2, 1.8.1.4, 2.3.1.61), encoded by ODQ72966.1 and ODQ76554.1 and ODQ74141.1. Included by getModelFromHomology
- (R)-S-lactoylglutathione + H2O → (R)-lactate + glutathione + H+ in the cytoplasm. hydroxyacylglutathione hydrolase (EC 3.1.2.6), encoded by ODQ75914.1. Included by getModelFromHomology
- glutathione + methylglyoxal → (R)-S-lactoylglutathione in the cytoplasm. lactoylglutathione lyase (EC 4.4.1.5), encoded by ODQ71096.1. Identified from homology to Yarrowia lipolytica

Genes: ODQ71171.1, ODQ70042.1, ODQ73140.1, ODQ74452.1, ODQ76795.1, ODQ72018.1, ODQ75673.1, ODQ73083.1, ODQ74542.1, ODQ69510.1, ODQ70419.1, ODQ72007.1, ODQ73381.1, ODQ75322.1, ODQ69191.1, ODQ71777.1, ODQ76133.1, ODQ72966.1, ODQ76554.1, ODQ74141.1, ODQ74531.1, ODQ75914.1, ODQ69053.1, ODQ70211.1, ODQ70901.1, ODQ71493.1, ODQ71580.1, ODQ73518.1, ODQ74579.1, ODQ75295.1, ODQ76080.1, ODQ69632.1, ODQ76344.1, ODQ68886.1, ODQ71211.1, ODQ72602.1, ODQ71705.1, ODQ72042.1, ODQ75488.1, ODQ71719.1, ODQ71781.1, ODQ73523.1, ODQ70549.1, ODQ74985.1, ODQ71639.1, ODQ75009.1, ODQ76269.1, ODQ71096.1